One subsystem of miBC2022_Adlercreutzia_murintestinalis_DSM112345-draft (thh32/MiMiC2), a genome-scale metabolic model of an organism or community that the file does not name: 49 reactions and 5 genes.

- H+ + NADH + But-2-enoyl-[acyl-carrier protein] => NAD + Butyryl-ACP in the cytosol. Butyryl-[acyl-carrier protein]:malonyl-CoA C-acyltransferase(decarboxylating, oxoacyl- and enoyl-reducing) (EC 1.3.1.9), encoded by NODE_11_length_80567_cov_14.797304_58641_60164 or NODE_1_length_149582_cov_16.118143_54638_53721.
- H+ + Butyryl-ACP + Malonyl-acyl-carrierprotein- => CO2 + 3-Oxohexanoyl-[acp] + ACP in the cytosol. butyryl-[acyl-carrier protein]:malonyl-[acyl-carrier-protein] C-acyltransferase (decarboxylating) (EC 2.3.1.179, 2.3.1.41), encoded by NODE_11_length_80567_cov_14.797304_58641_60164 or NODE_15_length_57909_cov_14.628095_39727_38618 or NODE_1_length_149582_cov_16.118143_55852_57111.
- NADP + D-3-Hydroxyhexanoyl-[acp] <=> H+ + NADPH + 3-Oxohexanoyl-[acp] in the cytosol. (3R)-3-Hydroxyhexanoyl-[acyl-carrier-protein]:NADP+ oxidoreductase (EC 1.1.1.100), encoded by NODE_11_length_80567_cov_14.797304_58641_60164 or NODE_1_length_149582_cov_16.118143_55079_55813.
- H+ + NADH + (2E)-Dodecenoyl-[acp] => NAD + Dodecanoyl-ACP in the cytosol. Dodecanoyl-[acyl-carrier protein]:malonyl-CoA C-acyltransferase(decarboxylating, oxoacyl- and enoyl-reducing) (EC 1.3.1.9), encoded by NODE_11_length_80567_cov_14.797304_58641_60164 or NODE_1_length_149582_cov_16.118143_54638_53721.
- H+ + Dodecanoyl-ACP + Malonyl-acyl-carrierprotein- => CO2 + 3-oxotetradecanoyl-acp + ACP in the cytosol. dodecanoyl-[acyl-carrier-protein]:malonyl-[acyl-carrier-protein] C-acyltransferase (decarboxylating) (EC 2.3.1.179, 2.3.1.41), encoded by NODE_11_length_80567_cov_14.797304_58641_60164 or NODE_15_length_57909_cov_14.628095_39727_38618 or NODE_1_length_149582_cov_16.118143_55852_57111.
- NADP + HMA <=> H+ + NADPH + 3-oxotetradecanoyl-acp in the cytosol. (3R)-3-Hydroxytetradecanoyl-[acyl-carrier-protein]:NADP+ oxidoreductase (EC 1.1.1.100), encoded by NODE_11_length_80567_cov_14.797304_58641_60164 or NODE_1_length_149582_cov_16.118143_55079_55813.
- D-3-Hydroxyhexanoyl-[acp] <=> H2O + (2E)-Hexenoyl-[acp] in the cytosol. (3R)-3-Hydroxybutanoyl-[acyl-carrier-protein] hydro-lyase (EC 2.3.1.86), encoded by NODE_11_length_80567_cov_14.797304_58641_60164.
- H+ + NADH + (2E)-Hexenoyl-[acp] => NAD + Hexanoyl-ACP in the cytosol. Hexanoyl-[acyl-carrier protein]:malonyl-CoA C-acyltransferase(decarboxylating, oxoacyl- and enoyl-reducing) (EC 1.3.1.9), encoded by NODE_11_length_80567_cov_14.797304_58641_60164 or NODE_1_length_149582_cov_16.118143_54638_53721.
- H+ + Hexanoyl-ACP + Malonyl-acyl-carrierprotein- => CO2 + 3-oxooctanoyl-acp + ACP in the cytosol. hexanoyl-[acyl-carrier protein]:malonyl-[acyl-carrier-protein] C-acyltransferase (decarboxylating) (EC 2.3.1.179, 2.3.1.41), encoded by NODE_11_length_80567_cov_14.797304_58641_60164 or NODE_15_length_57909_cov_14.628095_39727_38618 or NODE_1_length_149582_cov_16.118143_55852_57111.
- NADP + (R)-3-Hydroxyoctanoyl-[acyl-carrier protein] <=> H+ + NADPH + 3-oxooctanoyl-acp in the cytosol. (3R)-3-Hydroxyoctanoyl-[acyl-carrier-protein]:NADP+ oxidoreductase (EC 1.1.1.100), encoded by NODE_11_length_80567_cov_14.797304_58641_60164 or NODE_1_length_149582_cov_16.118143_55079_55813.
- R-3-hydroxypalmitoyl-acyl-carrierprotein- <=> H2O + (2E)-Hexadecenoyl-[acp] in the cytosol. (3R)-3-Hydroxypalmitoyl-[acyl-carrier-protein] hydro-lyase (EC 2.3.1.86), encoded by NODE_11_length_80567_cov_14.797304_58641_60164.
- H+ + NADH + (2E)-Hexadecenoyl-[acp] => NAD + hexadecanoyl-acp in the cytosol. Hexadecanoyl-[acyl-carrier protein]:malonyl-CoA C-acyltransferase(decarboxylating, oxoacyl- and enoyl-reducing) (EC 1.3.1.9), encoded by NODE_11_length_80567_cov_14.797304_58641_60164 or NODE_1_length_149582_cov_16.118143_54638_53721.
- H+ + NADH + (2E)-Hexadecenoyl-[acp] => NAD + Palmitoyl-ACP in the cytosol. trans hexadecenoyl-[acp] reductase (EC 1.3.1.9), encoded by NODE_1_length_149582_cov_16.118143_54638_53721.
- H+ + Malonyl-acyl-carrierprotein- + Palmitoyl-ACP => CO2 + ACP + 3-Oxooctadecanoyl-[acyl-carrier protein] in the cytosol. 3-oxoacyl-[acyl-carrier-protein] synthase (n-C18:0) (EC 2.3.1.179, 2.3.1.41), encoded by NODE_1_length_149582_cov_16.118143_55852_57111.
- H+ + NADPH + 3-Oxooctadecanoyl-[acyl-carrier protein] <=> NADP + R-3-Hydroxyoctadecanoyl-acyl-carrierprotein- in the cytosol. 3-oxoacyl-[acyl-carrier-protein] reductase (n-C18:0) (EC 1.1.1.100), encoded by NODE_1_length_149582_cov_16.118143_55079_55813.
- (R)-3-Hydroxyoctanoyl-[acyl-carrier protein] => H2O + (2E)-Octenoyl-[acp] in the cytosol. (3R)-3-Hydroxybutanoyl-[acyl-carrier-protein] hydro-lyase (EC 2.3.1.86), encoded by NODE_11_length_80567_cov_14.797304_58641_60164.
- H+ + NADH + (2E)-Octenoyl-[acp] => NAD + Octanoyl-ACP in the cytosol. Octanoyl-[acyl-carrier protein]:malonyl-CoA C-acyltransferase(decarboxylating, oxoacyl- and enoyl-reducing) (EC 1.3.1.9), encoded by NODE_11_length_80567_cov_14.797304_58641_60164 or NODE_1_length_149582_cov_16.118143_54638_53721.
- H+ + Octanoyl-ACP + Malonyl-acyl-carrierprotein- => CO2 + 3-oxodecanoyl-acp + ACP in the cytosol. Octanoyl-[acyl-carrier protein]:malonyl-[acyl-carrier-protein] C-acyltransferase (decarboxylating) (EC 2.3.1.179, 2.3.1.41), encoded by NODE_11_length_80567_cov_14.797304_58641_60164 or NODE_15_length_57909_cov_14.628095_39727_38618 or NODE_1_length_149582_cov_16.118143_55852_57111.
- H+ + NADPH + 3-oxodecanoyl-acp => NADP + (R)-3-Hydroxydecanoyl-[acyl-carrier protein] in the cytosol. (3R)-3-Hydroxydecanoyl-[acyl-carrier-protein]:NADP+ oxidoreductase (EC 1.1.1.100), encoded by NODE_11_length_80567_cov_14.797304_58641_60164 or NODE_1_length_149582_cov_16.118143_55079_55813.
- (R)-3-Hydroxydecanoyl-[acyl-carrier protein] <=> H2O + (2E)-Decenoyl-[acp] in the cytosol. (3R)-3-Hydroxybutanoyl-[acyl-carrier-protein] hydro-lyase (EC 2.3.1.86), encoded by NODE_11_length_80567_cov_14.797304_58641_60164.
- H+ + NADH + (2E)-Decenoyl-[acp] => NAD + Decanoyl-ACP in the cytosol. Decanoyl-[acyl-carrier protein]:malonyl-CoA C-acyltransferase(decarboxylating, oxoacyl- and enoyl-reducing) (EC 1.3.1.9), encoded by NODE_11_length_80567_cov_14.797304_58641_60164 or NODE_1_length_149582_cov_16.118143_54638_53721.
- H+ + Decanoyl-ACP + Malonyl-acyl-carrierprotein- => CO2 + 3-oxododecanoyl-acp + ACP in the cytosol. Decanoyl-[acyl-carrier protein]:malonyl-[acyl-carrier-protein] C-acyltransferase (decarboxylating) (EC 2.3.1.179, 2.3.1.41), encoded by NODE_11_length_80567_cov_14.797304_58641_60164 or NODE_15_length_57909_cov_14.628095_39727_38618 or NODE_1_length_149582_cov_16.118143_55852_57111.
- NADP + D-3-Hydroxydodecanoyl-[acp] <=> H+ + NADPH + 3-oxododecanoyl-acp in the cytosol. (3R)-3-Hydroxydodecanoyl-[acyl-carrier-protein]:NADP+ oxidoreductase (EC 1.1.1.100), encoded by NODE_11_length_80567_cov_14.797304_58641_60164 or NODE_1_length_149582_cov_16.118143_55079_55813.
- HMA <=> H2O + (2E)-Tetradecenoyl-[acp] in the cytosol. (3R)-3-Hydroxypalmitoyl-[acyl-carrier-protein] hydro-lyase (EC 2.3.1.86), encoded by NODE_11_length_80567_cov_14.797304_58641_60164.
- H+ + NADH + (2E)-Tetradecenoyl-[acp] => NAD + Myristoyl-ACP in the cytosol. Tetradecanoyl-[acyl-carrier protein]:malonyl-CoA C-acyltransferase(decarboxylating, oxoacyl- and enoyl-reducing) (EC 1.3.1.9), encoded by NODE_11_length_80567_cov_14.797304_58641_60164 or NODE_1_length_149582_cov_16.118143_54638_53721.
- H+ + Myristoyl-ACP + Malonyl-acyl-carrierprotein- => CO2 + 3-oxohexadecanoyl-acp + ACP in the cytosol. Tetradecanoyl-[acyl-carrier protein]:malonyl-[acyl-carrier-protein] C-acyltransferase (decarboxylating) (EC 2.3.1.179, 2.3.1.41), encoded by NODE_11_length_80567_cov_14.797304_58641_60164 or NODE_15_length_57909_cov_14.628095_39727_38618 or NODE_1_length_149582_cov_16.118143_55852_57111.
- NADP + R-3-hydroxypalmitoyl-acyl-carrierprotein- <=> H+ + NADPH + 3-oxohexadecanoyl-acp in the cytosol. (3R)-3-Hydroxypalmitoyl-[acyl-carrier-protein]:NADP+ oxidoreductase (EC 1.1.1.100), encoded by NODE_11_length_80567_cov_14.797304_58641_60164 or NODE_1_length_149582_cov_16.118143_55079_55813.
- NADP + (R)-3-Hydroxybutanoyl-[acyl-carrier protein] <=> H+ + NADPH + Acetoacetyl-ACP in the cytosol. (3R)-3-Hydroxybutanoyl-[acyl-carrier protein]:NADP+ oxidoreductase (EC 1.1.1.100), encoded by NODE_11_length_80567_cov_14.797304_58641_60164 or NODE_1_length_149582_cov_16.118143_55079_55813.
- H+ + NADH + trans-2,3-Dehydroacyl-[acyl-carrier protein] => NAD + Acyl-[acyl-carrier protein] in the cytosol. acyl-[acyl-carrier-protein]:NAD+ oxidoreductase (EC 1.3.1.9), encoded by NODE_1_length_149582_cov_16.118143_54638_53721.
- H+ + NADH + (2E)-Octadecenoyl-[acp] => NAD + Stearoyl-[acyl-carrier protein] in the cytosol. rxn07579 (EC 1.3.1.9), encoded by NODE_1_length_149582_cov_16.118143_54638_53721.
- H+ + Malonyl-acyl-carrierprotein- + cis-dec-3-enoyl-[acyl-carrier protein] => CO2 + ACP + 3-oxo-cis-dodec-5-enoyl-[acyl-carrier protein] in the cytosol. 3-oxoacyl-[acyl-carrier-protein] synthase (n-C12:1) (EC 2.3.1.179, 2.3.1.41), encoded by NODE_1_length_149582_cov_16.118143_55852_57111.
- H+ + NADPH + 3-oxo-cis-dodec-5-enoyl-[acyl-carrier protein] <=> NADP + (R)-3-hydroxy-cis-dodec-5-enoyl-[acyl-carrier protein] in the cytosol. 3-oxoacyl-[acyl-carrier-protein] reductase (n-C12:1) (EC 1.1.1.100), encoded by NODE_1_length_149582_cov_16.118143_55079_55813.
- H+ + NADH + trans-3-cis-5-dodecenoyl-[acyl-carrier protein] <=> NAD + cis-dodec-5-enoyl-[acyl-carrier protein] in the cytosol. enoyl-[acyl-carrier-protein] reductase (NADH) (n-C12:1) (EC 1.3.1.9), encoded by NODE_1_length_149582_cov_16.118143_54638_53721.
- H+ + Malonyl-acyl-carrierprotein- + cis-dodec-5-enoyl-[acyl-carrier protein] => CO2 + ACP + 3-oxo-cis-myristol-7-eoyl-[acyl-carrier protein] in the cytosol. 3-oxoacyl-[acyl-carrier-protein] synthase (n-C14:1) (EC 2.3.1.179, 2.3.1.41), encoded by NODE_1_length_149582_cov_16.118143_55852_57111.
- H+ + NADPH + 3-oxo-cis-myristol-7-eoyl-[acyl-carrier protein] <=> NADP + (R)-3-hydroxy-cis-myristol-7-eoyl-[acyl-carrier protein] in the cytosol. 3-oxoacyl-[acyl-carrier-protein] reductase (n-C14:1) (EC 1.1.1.100), encoded by NODE_1_length_149582_cov_16.118143_55079_55813.
- H+ + NADH + trans-3-cis-7-myristoleoyl-[acyl-carrier protein] <=> NAD + Tetradecenoyl-ACP in the cytosol. enoyl-[acyl-carrier-protein] reductase (NADH) (n-C14:1) (EC 1.3.1.9), encoded by NODE_1_length_149582_cov_16.118143_54638_53721.
- H+ + Malonyl-acyl-carrierprotein- + Tetradecenoyl-ACP => CO2 + ACP + 3-oxo-cis-palm-9-eoyl-[acyl-carrier protein] in the cytosol. 3-oxoacyl-[acyl-carrier-protein] synthase (n-C16:1) (EC 2.3.1.179, 2.3.1.41), encoded by NODE_1_length_149582_cov_16.118143_55852_57111.
- H+ + NADPH + 3-oxo-cis-palm-9-eoyl-[acyl-carrier protein] <=> NADP + (R)-3-hydroxy-cis-palm-9-eoyl-[acyl-carrier protein] in the cytosol. 3-oxoacyl-[acyl-carrier-protein] reductase (n-C16:1) (EC 1.1.1.100), encoded by NODE_1_length_149582_cov_16.118143_55079_55813.
- H+ + NADH + trans-3-cis-9-palmitoleoyl-[acyl-carrier protein] <=> NAD + Hexadecenoyl-ACP in the cytosol. enoyl-[acyl-carrier-protein] reductase (NADH) (n-C16:1) (EC 1.3.1.9), encoded by NODE_1_length_149582_cov_16.118143_54638_53721.
- H+ + Malonyl-acyl-carrierprotein- + Hexadecenoyl-ACP => CO2 + ACP + 3-oxo-cis-vacc-11-enoyl-[acyl-carrier protein] in the cytosol. 3-oxoacyl-[acyl-carrier-protein] synthase (n-C18:1) (EC 2.3.1.179, 2.3.1.41), encoded by NODE_1_length_149582_cov_16.118143_55852_57111.
- H+ + NADPH + 3-oxo-cis-vacc-11-enoyl-[acyl-carrier protein] <=> NADP + (R)-3-hydroxy-cis-vacc-11-enoyl-[acyl-carrier protein] in the cytosol. 3-oxoacyl-[acyl-carrier-protein] reductase (n-C18:1) (EC 1.1.1.100), encoded by NODE_1_length_149582_cov_16.118143_55079_55813.
- H+ + NADH + trans-3-cis-11-vacceoyl-[acyl-carrier protein] <=> NAD + Octadecenoyl-ACP in the cytosol. enoyl-[acyl-carrier-protein] reductase (NADH) (n-C18:1) (EC 1.3.1.9), encoded by NODE_1_length_149582_cov_16.118143_54638_53721.
- 12 H+ + 8 NADPH + 4 Malonyl-acyl-carrierprotein- + Iso-C6:0 ACP => 4 CO2 + 4 H2O + 8 NADP + 4 ACP + Iso-C14:0 ACP in the cytosol. b-ketoacyl synthetase (Iso-C14:0) (EC 2.3.1.179, 2.3.1.41), encoded by NODE_1_length_149582_cov_16.118143_55852_57111.
- 12 H+ + 8 NADPH + 4 Malonyl-acyl-carrierprotein- + Iso-C7:0 ACP => 4 CO2 + 4 H2O + 8 NADP + 4 ACP + iso-C15:0 ACP in the cytosol. b-ketoacyl synthetase (Iso-C15:0) (EC 2.3.1.179, 2.3.1.41), encoded by NODE_1_length_149582_cov_16.118143_55852_57111.
- 15 H+ + 10 NADPH + 5 Malonyl-acyl-carrierprotein- + Fatty Acid (n-C5:0 ACP) => 5 CO2 + 5 H2O + 10 NADP + 5 ACP + pentadecanoyl-ACP (n-C15:0ACP) in the cytosol. b-ketoacyl synthetase (C15:0) (EC 2.3.1.179, 2.3.1.41), encoded by NODE_1_length_149582_cov_16.118143_55852_57111.
- 15 H+ + 10 NADPH + 5 Malonyl-acyl-carrierprotein- + Iso-C6:0 ACP => 5 CO2 + 5 H2O + 10 NADP + 5 ACP + Iso-C16:0 ACP in the cytosol. b-ketoacyl synthetase (Iso-C16:0) (EC 2.3.1.179, 2.3.1.41), encoded by NODE_1_length_149582_cov_16.118143_55852_57111.
- 18 H+ + 12 NADPH + 6 Malonyl-acyl-carrierprotein- + Fatty Acid (n-C5:0 ACP) => 6 CO2 + 6 H2O + 12 NADP + 6 ACP + heptadecanoyl-ACP (n-C17:0ACP) in the cytosol. b-ketoacyl synthetase (C17:0) (EC 2.3.1.179, 2.3.1.41), encoded by NODE_1_length_149582_cov_16.118143_55852_57111.
- H+ + Malonyl-acyl-carrierprotein- => CO2 + Acetyl-ACP in the cytosol. MALONYL-ACPDECARBOX-RXN (EC 2.3.1.179, 2.3.1.41), encoded by NODE_1_length_149582_cov_16.118143_55852_57111.
- H+ + Malonyl-acyl-carrierprotein- + Acetyl-ACP => CO2 + Acetoacetyl-ACP + ACP in the cytosol. Acyl-[acyl-carrier-protein]:malonyl-[acyl-carrier-protein] C-acyltransferase (decarboxylating) (EC 2.3.1.179, 2.3.1.41), encoded by NODE_11_length_80567_cov_14.797304_58641_60164 or NODE_15_length_57909_cov_14.628095_39727_38618 or NODE_1_length_149582_cov_16.118143_55852_57111.

Genes: NODE_11_length_80567_cov_14.797304_58641_60164, NODE_1_length_149582_cov_16.118143_54638_53721, NODE_1_length_149582_cov_16.118143_55079_55813, NODE_15_length_57909_cov_14.628095_39727_38618, NODE_1_length_149582_cov_16.118143_55852_57111

Subsystem: gondoate biosynthesis (anaerobic)